Glucosinolate biosynthesis in Campylobacter jejuni subsp. jejuni (strain IA3902)
Subsystem of Path2Models BMID000000142113, a genome-scale metabolic model of Campylobacter jejuni subsp. jejuni (strain IA3902). It holds 3 reactions and 1 gene.
The model assigns no subsystems; reactions are grouped by the KEGG pathway of their KEGG reaction, so a group may be only a fragment of its pathway. Arrows are two-way because the pipeline did not curate directions.

1. L-Valine:2-oxoglutarate aminotransferase, EC 2.6.1.42, 2.6.1.6
   3-methyl-2-oxobutanoate + L-glutamate <-> L-valine zwitterion + 2-oxoglutarate  (intracellular)
   Genes: CJSA_0246

2. L-Isoleucine:2-oxoglutarate aminotransferase, EC 2.6.1.42, 2.6.1.67
   2-oxoglutarate + L-isoleucine zwitterion <-> (S)-3-methyl-2-oxovalerate + L-glutamate  (intracellular)
   Genes: CJSA_0246

3. L-Leucine:2-oxoglutarate aminotransferase, EC 2.6.1.42, 2.6.1.6, 2.6.1.67
   4-methyl-2-oxopentanoate + L-glutamate <-> L-leucine zwitterion + 2-oxoglutarate  (intracellular)
   Genes: CJSA_0246